RNA degradation - Borreliella garinii SZ
KEGG pathway bgs03018
Organism: Borreliella garinii SZ (Prokaryotes > Bacteria > Spirochaetota > Borreliella)
Genes are placed on KEGG's reference pathway by orthology. The organism may not use every step.
Class: Genetic Information Processing > Folding, sorting and degradation

[Genes]
- eno (X921_02630): enolase [K01689; EC 4.2.1.11]
- X921_00200: polynucleotide phosphorylase [K00962; EC 2.7.7.8]
- X921_03155: transcription termination factor Rho [K03628]
- X921_01745: ribonuclease Y [K18682; EC 3.1.-.-]
- X921_00600: diphosphate--fructose-6-phosphate 1-phosphotransferase [K00850; EC 2.7.1.11]
- dnaK (X921_01680): molecular chaperone DnaK [K04043]
- X921_02980: heat shock protein Hsp70 [K04043]
- groEL (X921_00990): molecular chaperone GroEL [K04077; EC 5.6.1.7]
